One subsystem of AGORA2 Salmonella enterica subsp enterica serovar Enteritidis str 648905 5 18, a genome-scale metabolic model of Salmonella enterica subsp enterica serovar Enteritidis str 648905 5 18, version 2.01: 419 reactions (part 2 of 2).

reaction | equation | compartment | EC | gene rule | PMID
sn-Glycerol 3-phosphate transport via ABC system, periplasmatic | ATP [cytosol] + Glycerol 3-phosphate [periplasm] + H2O [cytosol] => ADP [cytosol] + Glycerol 3-phosphate [cytosol] + H+ [cytosol] + phosphate [cytosol] | several | 3.6.3.20 | - | -
glycerol-3-phosphate transport in via proton symport irreversible, periplasmatic | Glycerol 3-phosphate [periplasm] + H+ [periplasm] => Glycerol 3-phosphate [cytosol] + H+ [cytosol] | several | - | - | -
Gly-Cys diffusion extracellular to periplasm | Gly-Cys [extracellular space] <=> Gly-Cys [periplasm] | several | - | - | -
Gly-Cys ABC transporter, periplasmatic | ATP [cytosol] + Gly-Cys [periplasm] + H2O [cytosol] => ADP [cytosol] + Gly-Cys [cytosol] + H+ [cytosol] + phosphate [cytosol] | several | - | - | -
Glycerol diffusion extracellular to periplasm | Glycerol [extracellular space] <=> Glycerol [periplasm] | several | - | - | -
Glycerol Transport via Channel, periplasmatic | Glycerol [cytosol] <=> Glycerol [periplasm] | several | - | - | -
Glycyl-L-glutamine diffusion extracellular to periplasm | Glycyl-L-glutamine [extracellular space] <=> Glycyl-L-glutamine [periplasm] | several | - | - | -
Glycyl-L-glutamine transport via ABC system, periplasmatic | ATP [cytosol] + Glycyl-L-glutamine [periplasm] + H2O [cytosol] => ADP [cytosol] + Glycyl-L-glutamine [cytosol] + H+ [cytosol] + phosphate [cytosol] | several | - | - | -
Glycyl-L-glutamate diffusion extracellular to periplasm | Glycyl-L-glutamate [extracellular space] <=> Glycyl-L-glutamate [periplasm] | several | - | - | -
Glycyl-L-glutamate transport via ABC system, periplasmatic | ATP [cytosol] + Glycyl-L-glutamate [periplasm] + H2O [cytosol] => ADP [cytosol] + Glycyl-L-glutamate [cytosol] + H+ [cytosol] + phosphate [cytosol] | several | - | - | -
Glycylleucine diffusion extracellular to periplasm | Glycylleucine [extracellular space] <=> Glycylleucine [periplasm] | several | - | - | -
Transport of Glycylleucine by the Apical Pept1 Amino Acid Transporters, periplasmatic | Glycylleucine [periplasm] + H+ [periplasm] => Glycylleucine [cytosol] + H+ [cytosol] | several | - | - | -
Glycyl-L-methionine diffusion extracellular to periplasm | Glycyl-L-methionine [extracellular space] <=> Glycyl-L-methionine [periplasm] | several | - | - | -
Glycyl-L-methionine transport via ABC system, periplasmatic | ATP [cytosol] + Glycyl-L-methionine [periplasm] + H2O [cytosol] => ADP [cytosol] + Glycyl-L-methionine [cytosol] + H+ [cytosol] + phosphate [cytosol] | several | - | - | -
Glycylphenylalanine diffusion extracellular to periplasm | Glycylphenylalanine [extracellular space] <=> Glycylphenylalanine [periplasm] | several | - | - | -
Glycyl-L-phenylalanine transport via ABC system, periplasmatic | ATP [cytosol] + Glycylphenylalanine [periplasm] + H2O [cytosol] => ADP [cytosol] + Glycylphenylalanine [cytosol] + H+ [cytosol] + phosphate [cytosol] | several | - | - | -
Glycylproline diffusion extracellular to periplasm | Glycylproline [extracellular space] <=> Glycylproline [periplasm] | several | - | - | -
Glycyl-L-proline transport via ABC system, periplasmatic | ATP [cytosol] + Glycylproline [periplasm] + H2O [cytosol] => ADP [cytosol] + Glycylproline [cytosol] + H+ [cytosol] + phosphate [cytosol] | several | - | - | -
Glycyl-L-tyrosine diffusion extracellular to periplasm | Glycyl-L-tyrosine [extracellular space] <=> Glycyl-L-tyrosine [periplasm] | several | - | - | -
Glycyl-L-tyrosine transport via ABC system, periplasmatic | ATP [cytosol] + Glycyl-L-tyrosine [periplasm] + H2O [cytosol] => ADP [cytosol] + Glycyl-L-tyrosine [cytosol] + H+ [cytosol] + phosphate [cytosol] | several | - | - | -
Glycine diffusion extracellular to periplasm | Glycine [extracellular space] <=> Glycine [periplasm] | several | - | - | -
Glycine Reversible Transport via Proton Symport, periplasmatic | Glycine [periplasm] + H+ [periplasm] <=> Glycine [cytosol] + H+ [cytosol] | several | - | - | -
Water diffusion extracellular to periplasm | H2O [extracellular space] <=> H2O [periplasm] | several | - | - | -
H2O Transport via Diffusion, periplasmatic | H2O [periplasm] <=> H2O [cytosol] | several | - | - | -
Hydrogen sulfide diffusion extracellular to periplasm | Hydrogen sulfide [extracellular space] <=> Hydrogen sulfide [periplasm] | several | - | - | -
h2s transport (diffusion), periplasmatic | Hydrogen sulfide [periplasm] <=> Hydrogen sulfide [cytosol] | several | - | - | -
Hexadecanoate (n-C16:0) diffusion extracellular to periplasm | Hexadecanoate (n-C16:0) [extracellular space] <=> Hexadecanoate (n-C16:0) [periplasm] | several | - | - | -
Hexadecanoate transport via proton symport, periplasmatic | H+ [periplasm] + Hexadecanoate (n-C16:0) [periplasm] => H+ [cytosol] + Hexadecanoate (n-C16:0) [cytosol] | several | - | - | -
Mercury (Hg+2) ABC transporter, periplasmatic | ATP [cytosol] + H2O [cytosol] + Hg2+ [cytosol] => ADP [cytosol] + H+ [cytosol] + Hg2+ [periplasm] + phosphate [cytosol] | several | - | - | -
Hg2+ diffusion extracellular to periplasm | Hg2+ [extracellular space] <=> Hg2+ [periplasm] | several | - | - | -
L-histidine diffusion extracellular to periplasm | L-histidine [extracellular space] <=> L-histidine [periplasm] | several | - | - | -
Transport of L-Histidine by Y+ Transporter, periplasmatic | L-histidine [cytosol] <=> L-histidine [periplasm] | several | - | - | -
L-histidine transport via ABC system, periplasmatic | ATP [cytosol] + H2O [cytosol] + L-histidine [periplasm] => ADP [cytosol] + H+ [cytosol] + L-histidine [cytosol] + phosphate [cytosol] | several | 3.6.3.21 | - | -
L histidine transport in via proton symport, periplasmatic | H+ [periplasm] + L-histidine [periplasm] => H+ [cytosol] + L-histidine [cytosol] | several | - | - | -
Hypoxanthine diffusion extracellular to periplasm | Hypoxanthine [extracellular space] <=> Hypoxanthine [periplasm] | several | - | - | -
Hypoxanthine Transport, periplasmatic | Hypoxanthine [periplasm] <=> Hypoxanthine [cytosol] | several | - | - | -
proton diffusion extracellular to periplasm | H+ [extracellular space] <=> H+ [periplasm] | several | - | - | -
L-Idonate diffusion extracellular to periplasm | L-Idonate [extracellular space] <=> L-Idonate [periplasm] | several | - | - | -
L-idonate transport via proton symport, reversible, periplasmatic | H+ [periplasm] + L-Idonate [periplasm] <=> H+ [cytosol] + L-Idonate [cytosol] | several | 3.6.3 | - | -
L-isoleucine diffusion extracellular to periplasm | L-isoleucine [extracellular space] <=> L-isoleucine [periplasm] | several | - | - | -
L-isoleucine transport via ABC system, periplasmatic | ATP [cytosol] + H2O [cytosol] + L-isoleucine [periplasm] => ADP [cytosol] + H+ [cytosol] + L-isoleucine [cytosol] + phosphate [cytosol] | several | - | - | -
L-isoleucine reversible transport via proton symport, periplasmatic | H+ [periplasm] + L-isoleucine [periplasm] <=> H+ [cytosol] + L-isoleucine [cytosol] | several | - | - | -
Isoniazid diffusion extracellular to periplasm | Isoniazid [extracellular space] <=> Isoniazid [periplasm] | several | - | - | -
Isoniazid permease, periplasmatic | Isoniazid [periplasm] <=> Isoniazid [cytosol] | several | - | - | -
potassium diffusion extracellular to periplasm | potassium [extracellular space] <=> potassium [periplasm] | several | - | - | -
potassium transport via uniport reversible (facilitated diffusion), periplasmatic | potassium [periplasm] <=> potassium [cytosol] | several | - | - | -
potassium proton antiporter irreversible, periplasmatic | H+ [periplasm] + potassium [cytosol] => H+ [cytosol] + potassium [periplasm] | several | - | - | -
D-lactate diffusion extracellular to periplasm | D-lactate [extracellular space] <=> D-lactate [periplasm] | several | - | - | -
D-Lactate Transport via Proton Symport, periplasmatic | H+ [periplasm] + D-lactate [periplasm] <=> H+ [cytosol] + D-lactate [cytosol] | several | - | - | -
L-lactate diffusion extracellular to periplasm | L-lactate [extracellular space] <=> L-lactate [periplasm] | several | - | - | -
L-Lactate Reversible Transport via Proton Symport, periplasmatic | H+ [periplasm] + L-lactate [periplasm] <=> H+ [cytosol] + L-lactate [cytosol] | several | - | - | -
L-leucine diffusion extracellular to periplasm | L-leucine [extracellular space] <=> L-leucine [periplasm] | several | - | - | -
L-leucine transport via ABC system, periplasmatic | ATP [cytosol] + H2O [cytosol] + L-leucine [periplasm] => ADP [cytosol] + H+ [cytosol] + L-leucine [cytosol] + phosphate [cytosol] | several | - | - | -
L-leucine reversible transport via proton symport, periplasmatic | H+ [periplasm] + L-leucine [periplasm] <=> H+ [cytosol] + L-leucine [cytosol] | several | - | - | -
Glycodeoxycholic Acid diffusion extracellular to periplasm | Glycodeoxycholic Acid [extracellular space] <=> Glycodeoxycholic Acid [periplasm] | several | - | - | -
Maltohexaose diffusion extracellular to periplasm | Maltohexaose [extracellular space] <=> Maltohexaose [periplasm] | several | - | - | -
maltohexaose transport via ABC system, periplasmatic | ATP [cytosol] + H2O [cytosol] + Maltohexaose [periplasm] => ADP [cytosol] + H+ [cytosol] + Maltohexaose [cytosol] + phosphate [cytosol] | several | - | - | -
maltotriose diffusion extracellular to periplasm | maltotriose [extracellular space] <=> maltotriose [periplasm] | several | - | - | -
Maltotriose transport via ABC system, periplasmatic | ATP [cytosol] + H2O [cytosol] + maltotriose [periplasm] => ADP [cytosol] + H+ [cytosol] + maltotriose [cytosol] + phosphate [cytosol] | several | 3.6.3 | - | -
Maltose diffusion extracellular to periplasm | Maltose [extracellular space] <=> Maltose [periplasm] | several | - | - | -
maltose transport via ABC system, periplasmatic | ATP [cytosol] + H2O [cytosol] + Maltose [periplasm] => ADP [cytosol] + H+ [cytosol] + Maltose [cytosol] + phosphate [cytosol] | several | 3.6.3.19 | - | -
maltose transport via PEP:Pyr PTS, periplasmatic | Maltose [periplasm] + Phosphoenolpyruvate [cytosol] => Maltose 6-phosphate [cytosol] + Pyruvate [cytosol] | several | - | - | -
(S)-malate(2-) diffusion extracellular to periplasm | L-malate [extracellular space] <=> L-malate [periplasm] | several | - | - | -
na1[c]/malate symporter, periplasmatic | L-malate [periplasm] + Sodium [periplasm] <=> L-malate [cytosol] + Sodium [cytosol] | several | - | - | -
L-malate reversible transport via proton symport, periplasmatic | H+ [periplasm] + L-malate [periplasm] <=> H+ [cytosol] + L-malate [cytosol] | several | - | - | -
Malate transport via proton symport (2 H), periplasmatic | 2 H+ [periplasm] + L-malate [periplasm] => 2 H+ [cytosol] + L-malate [cytosol] | several | - | - | -
D-Mannose 6-phosphate diffusion extracellular to periplasm | D-Mannose 6-phosphate [extracellular space] <=> D-Mannose 6-phosphate [periplasm] | several | - | - | -
Mannose-6-phosphate transport via phosphate antiport, periplasmatic | D-Mannose 6-phosphate [periplasm] + 2 phosphate [cytosol] => D-Mannose 6-phosphate [cytosol] + 2 phosphate [periplasm] | several | - | - | -
mannotriose (beta-1,4) diffusion extracellular to periplasm | mannotriose (beta-1,4) [extracellular space] <=> mannotriose (beta-1,4) [periplasm] | several | - | - | -
mannotriose transport via ABC transporter, periplasmatic | ATP [cytosol] + H2O [cytosol] + mannotriose (beta-1,4) [periplasm] => ADP [cytosol] + H+ [cytosol] + mannotriose (beta-1,4) [cytosol] + phosphate [cytosol] | several | - | - | -
D-Mannose diffusion extracellular to periplasm | D-Mannose [extracellular space] <=> D-Mannose [periplasm] | several | - | - | -
mannose transport via ABC transporter, periplasmatic | ATP [cytosol] + H2O [cytosol] + D-Mannose [periplasm] => ADP [cytosol] + H+ [cytosol] + D-Mannose [cytosol] + phosphate [cytosol] | several | - | - | -
D-mannose transport via PEP:Pyr PTS, periplasmatic | D-Mannose [periplasm] + Phosphoenolpyruvate [cytosol] => D-Mannose 6-phosphate [cytosol] + Pyruvate [cytosol] | several | - | - | -
Melibiose diffusion extracellular to periplasm | Melibiose [extracellular space] <=> Melibiose [periplasm] | several | - | - | -
melibiose transport via ABC system (import), periplasmatic | ATP [cytosol] + H2O [cytosol] + Melibiose [periplasm] => ADP [cytosol] + H+ [cytosol] + Melibiose [cytosol] + phosphate [cytosol] | several | - | - | -
Melibiose transport in via symport, reversible, periplasmatic | H+ [periplasm] + Melibiose [periplasm] <=> H+ [cytosol] + Melibiose [cytosol] | several | - | - | -
methanol diffusion extracellular to periplasm | methanol [extracellular space] <=> methanol [periplasm] | several | - | - | -
Methanol Diffusion, periplasmatic | methanol [periplasm] <=> methanol [cytosol] | several | - | - | -
L-methionyl-L-alanine diffusion extracellular to periplasm | L-methionyl-L-alanine [extracellular space] <=> L-methionyl-L-alanine [periplasm] | several | - | - | -
L-methionyl-L-alanine transport via ABC system, periplasmatic | ATP [cytosol] + H2O [cytosol] + L-methionyl-L-alanine [periplasm] => ADP [cytosol] + H+ [cytosol] + L-methionyl-L-alanine [cytosol] + phosphate [cytosol] | several | - | - | -
L-methionine-R-sulfoxide diffusion extracellular to periplasm | L-methionine-R-sulfoxide [extracellular space] <=> L-methionine-R-sulfoxide [periplasm] | several | - | - | -
L-methionine R-oxide transport via ABC system, periplasmatic | ATP [cytosol] + H2O [cytosol] + L-methionine-R-sulfoxide [periplasm] => ADP [cytosol] + H+ [cytosol] + L-methionine-R-sulfoxide [cytosol] + phosphate [cytosol] | several | - | - | -
L-Methionine Sulfoxide diffusion extracellular to periplasm | L-Methionine Sulfoxide [extracellular space] <=> L-Methionine Sulfoxide [periplasm] | several | - | - | -
L-methionine S-oxide transport via ABC system, periplasmatic | ATP [cytosol] + H2O [cytosol] + L-Methionine Sulfoxide [periplasm] => ADP [cytosol] + H+ [cytosol] + L-Methionine Sulfoxide [cytosol] + phosphate [cytosol] | several | - | - | -
D-Methionine diffusion extracellular to periplasm | D-Methionine [extracellular space] <=> D-Methionine [periplasm] | several | - | - | -
D-methionine transport via ABC system, periplasmatic | ATP [cytosol] + H2O [cytosol] + D-Methionine [periplasm] => ADP [cytosol] + H+ [cytosol] + D-Methionine [cytosol] + phosphate [cytosol] | several | - | - | -
L-methionine diffusion extracellular to periplasm | L-methionine [extracellular space] <=> L-methionine [periplasm] | several | - | - | -
L-methionine transport via ABC system, periplasmatic | ATP [cytosol] + H2O [cytosol] + L-methionine [periplasm] => ADP [cytosol] + H+ [cytosol] + L-methionine [cytosol] + phosphate [cytosol] | several | - | - | -
magnesium diffusion extracellular to periplasm | magnesium [extracellular space] <=> magnesium [periplasm] | several | - | - | -
magnesium transport via ABC system, periplasmatic | ATP [cytosol] + H2O [cytosol] + magnesium [periplasm] => ADP [cytosol] + H+ [cytosol] + magnesium [cytosol] + phosphate [cytosol] | several | - | - | -
magnesium transport in/out via permease (no H+), periplasmatic | magnesium [cytosol] <=> magnesium [periplasm] | several | - | - | -
Menaquinone Secretion/ Uptake (Menaquinone 8), periplasmatic | Menaquinone 8 [cytosol] <=> Menaquinone 8 [periplasm] | several | - | - | -
Menaquinone 8 diffusion extracellular to periplasm | Menaquinone 8 [extracellular space] <=> Menaquinone 8 [periplasm] | several | - | - | -
Mn2+ diffusion extracellular to periplasm | Mn2+ [extracellular space] <=> Mn2+ [periplasm] | several | - | - | -
manganese transport via ABC system, periplasmatic | ATP [cytosol] + H2O [cytosol] + Mn2+ [periplasm] => ADP [cytosol] + H+ [cytosol] + Mn2+ [cytosol] + phosphate [cytosol] | several | - | - | -
manganese transport in via proton symport, periplasmatic | H+ [periplasm] + Mn2+ [periplasm] => H+ [cytosol] + Mn2+ [cytosol] | several | - | - | -
D-Mannitol diffusion extracellular to periplasm | D-Mannitol [extracellular space] <=> D-Mannitol [periplasm] | several | - | - | -
mannitol transport via PEP:Pyr PTS, periplasmatic | D-Mannitol [periplasm] + Phosphoenolpyruvate [cytosol] => D-Mannitol 1-phosphate [cytosol] + Pyruvate [cytosol] | several | - | - | -
Sodium diffusion extracellular to periplasm | Sodium [extracellular space] <=> Sodium [periplasm] | several | - | - | -
sodium transport out via proton antiport, periplasmatic | H+ [periplasm] + Sodium [cytosol] => H+ [cytosol] + Sodium [periplasm] | several | - | - | -
Nitrosochloramphenicol diffusion extracellular to periplasm | Nitrosochloramphenicol [extracellular space] <=> Nitrosochloramphenicol [periplasm] | several | - | - | -
Transport of Ammonium ion, periplasmatic | Ammonium [periplasm] <=> Ammonium [cytosol] | several | - | - | -
Ammonium diffusion extracellular to periplasm | Ammonium [extracellular space] <=> Ammonium [periplasm] | several | - | - | -
nickel diffusion extracellular to periplasm | nickel [extracellular space] <=> nickel [periplasm] | several | - | - | -
nickel transport via ABC system, periplasmatic | ATP [cytosol] + H2O [cytosol] + nickel [periplasm] => ADP [cytosol] + H+ [cytosol] + nickel [cytosol] + phosphate [cytosol] | several | - | - | -
NMN diffusion extracellular to periplasm | NMN [extracellular space] <=> NMN [periplasm] | several | - | - | -
NMN permease, periplasmatic | NMN [periplasm] => NMN [cytosol] | several | - | - | -
Nitrite diffusion extracellular to periplasm | Nitrite [extracellular space] <=> Nitrite [periplasm] | several | - | - | -
nitrite transport in via proton symport, irreversible, periplasmatic | H+ [periplasm] + Nitrite [periplasm] => H+ [cytosol] + Nitrite [cytosol] | several | - | - | -
nitrate transport in via nitrite antiport, periplasmatic | Nitrite [cytosol] + Nitrate [periplasm] => Nitrite [periplasm] + Nitrate [cytosol] | several | - | - | -
Nitrate diffusion extracellular to periplasm | Nitrate [extracellular space] <=> Nitrate [periplasm] | several | - | - | -
nitrate transport in via proton symport, periplasmatic | H+ [periplasm] + Nitrate [periplasm] => H+ [cytosol] + Nitrate [cytosol] | several | - | - | -
Nitrazepam, Benzalin, Neozepam diffusion extracellular to periplasm | Nitrazepam, Benzalin, Neozepam [extracellular space] <=> Nitrazepam, Benzalin, Neozepam [periplasm] | several | - | - | -
O2 transport in via diffusion, periplasmatic | O2 [periplasm] => O2 [cytosol] | several | - | - | -
O2 diffusion extracellular to periplasm | O2 [extracellular space] <=> O2 [periplasm] | several | - | - | -
Oxaloacetate diffusion extracellular to periplasm | Oxaloacetate [extracellular space] <=> Oxaloacetate [periplasm] | several | 5.3.2.2 | - | -
Oxaloacetate transport in via proton symport reversible, periplasmatic | H+ [periplasm] + Oxaloacetate [periplasm] <=> H+ [cytosol] + Oxaloacetate [cytosol] | several | - | - | -
octadecanoate (n-C18:0) diffusion extracellular to periplasm | octadecanoate (n-C18:0) [extracellular space] <=> octadecanoate (n-C18:0) [periplasm] | several | - | - | -
Octadecanoate transport via proton symport, periplasmatic | H+ [periplasm] + octadecanoate (n-C18:0) [periplasm] => H+ [cytosol] + octadecanoate (n-C18:0) [cytosol] | several | - | - | -
Oxalate secretion by diffusion, periplasmatic | oxalate(2-) [cytosol] => oxalate(2-) [periplasm] | several | - | - | -
oxalate(2-) diffusion extracellular to periplasm | oxalate(2-) [extracellular space] <=> oxalate(2-) [periplasm] | several | - | - | -
Lead diffusion extracellular to periplasm | Lead [extracellular space] <=> Lead [periplasm] | several | - | - | -
Lead (Pb+2) ABC transporter, periplasmatic | ATP [cytosol] + H2O [cytosol] + Lead [cytosol] => ADP [cytosol] + H+ [cytosol] + Lead [periplasm] + phosphate [cytosol] | several | - | - | -
p-Cresol diffusion extracellular to periplasm | p-Cresol [extracellular space] <=> p-Cresol [periplasm] | several | - | - | -
p-cresol transport via proton symport, periplasmatic | H+ [periplasm] + p-Cresol [periplasm] <=> H+ [cytosol] + p-Cresol [cytosol] | several | - | - | -
Protoheme diffusion extracellular to periplasm | Protoheme [extracellular space] <=> Protoheme [periplasm] | several | - | - | -
Heme transport via ABC system, periplasmatic | ATP [cytosol] + H2O [cytosol] + Protoheme [periplasm] => ADP [cytosol] + H+ [cytosol] + Protoheme [cytosol] + phosphate [cytosol] | several | - | - | -
L-phenylalanine diffusion extracellular to periplasm | L-phenylalanine [extracellular space] <=> L-phenylalanine [periplasm] | several | - | - | -
L-phenylalanine transport via proton symport, periplasmatic | H+ [periplasm] + L-phenylalanine [periplasm] => H+ [cytosol] + L-phenylalanine [cytosol] | several | - | - | -
Transport of L-Phenylalanine  via Diffusion, periplasmatic | L-phenylalanine [periplasm] <=> L-phenylalanine [cytosol] | several | - | - | -
Pimelate diffusion extracellular to periplasm | Pimelate [extracellular space] <=> Pimelate [periplasm] | several | - | - | -
pimelate transport via diffusion, reversible, periplasmatic | Pimelate [periplasm] <=> Pimelate [cytosol] | several | - | - | -
phosphate transport via ABC system, periplasmatic | ATP [cytosol] + H2O [cytosol] + phosphate [periplasm] => ADP [cytosol] + H+ [cytosol] + 2 phosphate [cytosol] | several | - | - | -
PIt6b irreversible, periplasmatic | H+ [periplasm] + phosphate [periplasm] => H+ [cytosol] + phosphate [cytosol] | several | - | - | -
PIt7ir, periplasmatic | 3 Sodium [periplasm] + phosphate [periplasm] => 3 Sodium [cytosol] + phosphate [cytosol] | several | - | - | -
hydrogenphosphate diffusion extracellular to periplasm | phosphate [extracellular space] <=> phosphate [periplasm] | several | - | - | -
(R)-Pantothenate diffusion extracellular to periplasm | (R)-Pantothenate [extracellular space] <=> (R)-Pantothenate [periplasm] | several | - | - | -
Pantothenate sodium symporter, periplasmatic | Sodium [periplasm] + (R)-Pantothenate [periplasm] => Sodium [cytosol] + (R)-Pantothenate [cytosol] | several | - | - | -
Propionate transport via proton symport reversible, periplasmatic | H+ [cytosol] + Propionate [cytosol] <=> H+ [periplasm] + Propionate [periplasm] | several | - | - | -
propionate diffusion extracellular to periplasm | Propionate [extracellular space] <=> Propionate [periplasm] | several | - | - | -
Diphosphate exporter, periplasmatic | Diphosphate [cytosol] => Diphosphate [periplasm] | several | - | - | -
Diphosphate diffusion extracellular to periplasm | Diphosphate [extracellular space] <=> Diphosphate [periplasm] | several | - | - | -
Phenylpropanoate diffusion extracellular to periplasm | Phenylpropanoate [extracellular space] <=> Phenylpropanoate [periplasm] | several | - | - | -
3-phenylpropionate transport via proton symport, reversible, periplasmatic | H+ [periplasm] + Phenylpropanoate [periplasm] <=> H+ [cytosol] + Phenylpropanoate [cytosol] | several | - | - | -
L-proline diffusion extracellular to periplasm | L-proline [extracellular space] <=> L-proline [periplasm] | several | - | - | -
Transport of Proline via Pat4, periplasmatic | L-proline [periplasm] <=> L-proline [cytosol] | several | - | - | -
L-proline transport via ABC system, periplasmatic | ATP [cytosol] + H2O [cytosol] + L-proline [periplasm] => ADP [cytosol] + H+ [cytosol] + phosphate [cytosol] + L-proline [cytosol] | several | - | - | -
L proline transport in via proton symport, periplasmatic | H+ [periplasm] + L-proline [periplasm] => H+ [cytosol] + L-proline [cytosol] | several | - | - | -
Na+/Proline-L Symporter, periplasmatic | Sodium [periplasm] + L-proline [periplasm] => Sodium [cytosol] + L-proline [cytosol] | several | - | - | -
Putrescine diffusion extracellular to periplasm | Putrescine [extracellular space] <=> Putrescine [periplasm] | several | - | - | -
Putrescine-ABC transport, periplasmatic | ATP [cytosol] + H2O [cytosol] + Putrescine [periplasm] => ADP [cytosol] + H+ [cytosol] + phosphate [cytosol] + Putrescine [cytosol] | several | 3.6.3.31 | - | -
putrescine transport in via proton symport, periplasmatic | H+ [periplasm] + Putrescine [periplasm] => H+ [cytosol] + Putrescine [cytosol] | several | - | - | -
pyruvate diffusion extracellular to periplasm | Pyruvate [extracellular space] <=> Pyruvate [periplasm] | several | - | - | -
D-ribose diffusion extracellular to periplasm | D-ribose [extracellular space] <=> D-ribose [periplasm] | several | - | - | -
D-ribose transport via ABC system, periplasmatic | ATP [cytosol] + H2O [cytosol] + D-ribose [periplasm] => ADP [cytosol] + H+ [cytosol] + phosphate [cytosol] + D-ribose [cytosol] | several | 3.6.3.17 | - | -
D-ribose transport out via ABC system, periplasmatic | ATP [cytosol] + H2O [cytosol] + D-ribose [cytosol] => ADP [cytosol] + H+ [cytosol] + phosphate [cytosol] + D-ribose [periplasm] | several | - | - | -
L-Rhamnose diffusion extracellular to periplasm | L-Rhamnose [extracellular space] <=> L-Rhamnose [periplasm] | several | - | - | -
L-rhamnose transport via proton symport, periplasmatic | H+ [periplasm] + L-Rhamnose [periplasm] <=> H+ [cytosol] + L-Rhamnose [cytosol] | several | - | - | -
Salicin diffusion extracellular to periplasm | Salicin [extracellular space] <=> Salicin [periplasm] | several | - | - | -
salicin transport via PEP:Pyr PTS, periplasmatic | Phosphoenolpyruvate [cytosol] + Salicin [periplasm] => Pyruvate [cytosol] + Salicin 6-phosphate [cytosol] | several | - | - | -
D-glucitol diffusion extracellular to periplasm | D-glucitol [extracellular space] <=> D-glucitol [periplasm] | several | - | - | -
D sorbitol transport via PEPPyr PTS, periplasmatic | Phosphoenolpyruvate [cytosol] + D-glucitol [periplasm] => Pyruvate [cytosol] + D-Sorbitol 6-phosphate [cytosol] | several | - | - | -
D sorbitol transport in via proton symport, periplasmatic | H+ [periplasm] + D-glucitol [periplasm] <=> H+ [cytosol] + D-glucitol [cytosol] | several | - | - | -
selenite diffusion extracellular to periplasm | selenite [extracellular space] <=> selenite [periplasm] | several | - | - | -
selenate diffusion extracellular to periplasm | selenate [extracellular space] <=> selenate [periplasm] | several | - | - | -
D-serine diffusion extracellular to periplasm | D-serine [extracellular space] <=> D-serine [periplasm] | several | - | - | -
d_Serine transport via proton symport, periplasmatic | H+ [periplasm] + D-serine [periplasm] <=> H+ [cytosol] + D-serine [cytosol] | several | - | - | -
L-serine diffusion extracellular to periplasm | L-serine [extracellular space] <=> L-serine [periplasm] | several | - | - | -
Major Facilitator (Mfs) Tcdb:2.A.18.8.1, periplasmatic | H+ [periplasm] + L-serine [periplasm] => H+ [cytosol] + L-serine [cytosol] | several | - | - | -
Major Facilitator (Mfs) Tcdb:2.A.1.44.1, periplasmatic | L-serine [periplasm] <=> L-serine [cytosol] | several | - | - | -
Siroheme diffusion extracellular to periplasm | Siroheme [extracellular space] <=> Siroheme [periplasm] | several | - | - | -
Siroheme transport via ABC system, periplasmatic | ATP [cytosol] + H2O [cytosol] + Siroheme [periplasm] => ADP [cytosol] + H+ [cytosol] + phosphate [cytosol] + Siroheme [cytosol] | several | - | - | -
sulfate diffusion extracellular to periplasm | sulfate [extracellular space] <=> sulfate [periplasm] | several | - | - | -
sulfate transport via ABC system, periplasmatic | ATP [cytosol] + H2O [cytosol] + sulfate [periplasm] => ADP [cytosol] + H+ [cytosol] + phosphate [cytosol] + sulfate [cytosol] | several | 3.6.3.25 | - | -
Spermidine diffusion extracellular to periplasm | Spermidine [extracellular space] <=> Spermidine [periplasm] | several | - | - | -
spermidine transport via ABC system, periplasmatic | ATP [cytosol] + H2O [cytosol] + Spermidine [periplasm] => ADP [cytosol] + H+ [cytosol] + phosphate [cytosol] + Spermidine [cytosol] | several | 3.6.3.31 | - | -
Sucrose diffusion extracellular to periplasm | Sucrose [extracellular space] <=> Sucrose [periplasm] | several | - | - | -
sucrose transport via PEP:Pyr PTS, periplasmatic | Phosphoenolpyruvate [cytosol] + Sucrose [periplasm] => Pyruvate [cytosol] + Sucrose 6-phosphate [cytosol] | several | - | - | -
Taurine diffusion extracellular to periplasm | Taurine [extracellular space] <=> Taurine [periplasm] | several | - | - | -
Taurocholate diffusion extracellular to periplasm | taurocholate [extracellular space] <=> taurocholate [periplasm] | several | - | - | -
taurochenodeoxycholate diffusion extracellular to periplasm | taurochenodeoxycholate [extracellular space] <=> taurochenodeoxycholate [periplasm] | several | - | - | -
Taurodeoxycholic acid diffusion extracellular to periplasm | Taurodeoxycholic acid [extracellular space] <=> Taurodeoxycholic acid [periplasm] | several | - | - | -
Thiamin diffusion extracellular to periplasm | Thiamin [extracellular space] <=> Thiamin [periplasm] | several | - | - | -
thiamine transport via ABC system, periplasmatic | ATP [cytosol] + H2O [cytosol] + Thiamin [periplasm] => ADP [cytosol] + H+ [cytosol] + phosphate [cytosol] + Thiamin [cytosol] | several | - | - | -
L-threonine diffusion extracellular to periplasm | L-threonine [extracellular space] <=> L-threonine [periplasm] | several | - | - | -
L-threonine reversible transport via proton symport, periplasmatic | H+ [periplasm] + L-threonine [periplasm] <=> H+ [cytosol] + L-threonine [cytosol] | several | - | - | -
Trimethylamine N-oxide diffusion extracellular to periplasm | Trimethylamine N-oxide [extracellular space] <=> Trimethylamine N-oxide [periplasm] | several | - | - | -
trimethylamine diffusion extracellular to periplasm | trimethylamine [extracellular space] <=> trimethylamine [periplasm] | several | - | - | -
Trehalose diffusion extracellular to periplasm | Trehalose [extracellular space] <=> Trehalose [periplasm] | several | - | - | -
trehalose transport via PEP:Pyr PTS, periplasmatic | Phosphoenolpyruvate [cytosol] + Trehalose [periplasm] => Pyruvate [cytosol] + alpha,alpha-Trehalose 6-phosphate [cytosol] | several | 2.7.1.69 | - | -
L-tryptophan diffusion extracellular to periplasm | L-tryptophan [extracellular space] <=> L-tryptophan [periplasm] | several | - | - | -
L-tryptophan reversible transport via proton symport, periplasmatic | H+ [periplasm] + L-tryptophan [periplasm] <=> H+ [cytosol] + L-tryptophan [cytosol] | several | - | - | -
thiosulfate(2-) diffusion extracellular to periplasm | thiosulfate(2-) [extracellular space] <=> thiosulfate(2-) [periplasm] | several | - | - | -
thiosulfate transport via ABC system, periplasmatic | ATP [cytosol] + H2O [cytosol] + thiosulfate(2-) [periplasm] => ADP [cytosol] + H+ [cytosol] + phosphate [cytosol] + thiosulfate(2-) [cytosol] | several | 3.6.3.25 | - | -
tetradecanoate (n-C14:0) diffusion extracellular to periplasm | tetradecanoate (n-C14:0) [extracellular space] <=> tetradecanoate (n-C14:0) [periplasm] | several | - | - | -
Tetradecanoate transport via proton symport, periplasmatic | H+ [periplasm] + tetradecanoate (n-C14:0) [periplasm] => H+ [cytosol] + tetradecanoate (n-C14:0) [cytosol] | several | - | - | -
L-tyrosine diffusion extracellular to periplasm | L-tyrosine [extracellular space] <=> L-tyrosine [periplasm] | several | - | - | -
L-tyrosine reversible transport via proton symport, periplasmatic | H+ [periplasm] + L-tyrosine [periplasm] <=> H+ [cytosol] + L-tyrosine [cytosol] | several | - | - | -
uracil diffusion extracellular to periplasm | uracil [extracellular space] <=> uracil [periplasm] | several | - | - | -
uracil transport in via proton symport, periplasmatic | H+ [periplasm] + uracil [periplasm] => H+ [cytosol] + uracil [cytosol] | several | - | - | -
L-valine diffusion extracellular to periplasm | L-valine [extracellular space] <=> L-valine [periplasm] | several | - | - | -
L-valine transport via ABC system, periplasmatic | ATP [cytosol] + H2O [cytosol] + L-valine [periplasm] => ADP [cytosol] + H+ [cytosol] + phosphate [cytosol] + L-valine [cytosol] | several | - | - | -
L-valine reversible transport via proton symport, periplasmatic | H+ [periplasm] + L-valine [periplasm] <=> H+ [cytosol] + L-valine [cytosol] | several | - | - | -
Xanthine diffusion extracellular to periplasm | Xanthine [extracellular space] <=> Xanthine [periplasm] | several | - | - | -
xanthine transport in via proton symport, periplasmatic | H+ [periplasm] + Xanthine [periplasm] => H+ [cytosol] + Xanthine [cytosol] | several | - | - | -
xanthosine diffusion extracellular to periplasm | xanthosine [extracellular space] <=> xanthosine [periplasm] | several | - | - | -
Xanthosine transport via proton symport (periplasm), periplasmatic | H+ [periplasm] + xanthosine [periplasm] <=> H+ [cytosol] + xanthosine [cytosol] | several | - | - | -
aldehydo-D-xylose diffusion extracellular to periplasm | aldehydo-D-xylose [extracellular space] <=> aldehydo-D-xylose [periplasm] | several | - | - | -
D-xylose transport via ABC system, periplasmatic | ATP [cytosol] + H2O [cytosol] + aldehydo-D-xylose [periplasm] => ADP [cytosol] + H+ [cytosol] + phosphate [cytosol] + aldehydo-D-xylose [cytosol] | several | - | - | -
D-Xylose Reversible Transport, periplasmatic | aldehydo-D-xylose [periplasm] <=> aldehydo-D-xylose [cytosol] | several | - | - | -
Zinc diffusion extracellular to periplasm | Zinc [extracellular space] <=> Zinc [periplasm] | several | - | - | -
zinc transport via ABC system, periplasmatic | ATP [cytosol] + H2O [cytosol] + Zinc [periplasm] => ADP [cytosol] + H+ [cytosol] + phosphate [cytosol] + Zinc [cytosol] | several | 3.6.3.5 | - | -

Subsystem: Transport, periplasmatic